Cardiolipin Biosynthesis CL(16:1(11Z)/20:1(11Z)/16:1(9Z)/20:1(13Z)) (SMP0011923, PW012781)

Organism: Saccharomyces cerevisiae
Category: Metabolic

Summary
The biosynthesis of cardiolipin (CL) begins in the endoplasmic reticulum. Glycerone phosphate interacts with an NADPH resulting in the release of NADP and glycerol 3-phosphate. Glycerol 3-phosphate reacts with glycerol-3-phosphate O-acyltransferase resulting in the release of 1-acyl-sn-glycerol 3-phosphate (lysophosphatidic acid or LysoPA). The resulting compound reacts with an acyl-CoA via lysophosphatidate acyltransferase, resulting in the release of a phosphatidic acid (PA or 1,2-diacyl-sn-glycerol 3-phosphate). Phosphatidic acid is transported to the mitochondrial outer membrane. Once in, it gets transported into the mitochondrial inner membrane. The phosphatidic acid reacts with cytidine triphosphate through a phosphatidate cytidyltransferase resulting in the release of a CDP-diacylglycerol (CDP-DG). The resulting compound reacts with a glycerol 3-phosphate through a CDP-diacylglycerol-glycerol-3-phosphate 3-phosphatidyltransferase resulting in the release of cytidine monophosphate and phosphatidylglycerophosphate (PGP). PGP reacts with phosphatidylglycerophosphatase GEP4 resulting in the release of phosphatidylglycerol (PG). PG reacts with a CDP-DG through a cardiolipin synthase resulting in the release of CL and cytidine monophosphate. Cardiolipin remodelling begins with the removal of an acyl chain to form 1-monolysocardiolipin (1-MLCL) via the lipase Cld1p. This is followed by the enzyme Taz1p transferring an acyl chain from a phospholipid (e.g. phosphatidylcholine) to reform cardiolipin.

Steps
1. Hydrogen Ion + Glycerone phosphate + NADPH => NADP + Glycerol 3-phosphate
2. (2E)-Hexadecenoyl-CoA + Glycerol 3-phosphate => Coenzyme A + 1-palmitoylglycerol 3-phosphate; catalysed by Glycerol-3-phosphate O-acyltransferase (GPT2, SCT1)
3. Palmityl-CoA + 1-palmitoylglycerol 3-phosphate => Coenzyme A + PA(16:1(11Z)/20:1(11Z)); catalysed by oleoyl-CoA: lysophosphatidate acyltransferase (LOA1, ALE1, TGL4, SLC1, TGL5)
4. Transport: PA(16:1(11Z)/20:1(11Z)) [Mitochondrial Outer Membrane] => PA(16:1(11Z)/20:1(11Z)) [Inner Membrane]; transporter: Ups1/Mdm35p heterodimer (UPS1, MDM35)
5. Transport: PA(16:1(11Z)/20:1(11Z)) [Endoplasmic Reticulum] => PA(16:1(11Z)/20:1(11Z)) [Mitochondrial Outer Membrane]; transporter: ERMES COMPLEX (MMM1, MDM12, MDM10, MDM34)
6. Cytidine triphosphate + Hydrogen Ion + PA(16:1(11Z)/20:1(11Z)) => CDP-DG(16:1(11Z)/20:1(11Z)) + Pyrophosphate; catalysed by Phosphatidate cytidylyltransferase (CDS1, TAM41); EC 2.7.7.41
7. CDP-DG(16:1(11Z)/20:1(11Z)) + Glycerol 3-phosphate => Cytidine monophosphate + PGP(16:1(11Z)/20:1(11Z)) + Hydrogen Ion; catalysed by CDP-diacylglycerol--glycerol-3-phosphate 3-phosphatidyltransferase (PGS1); EC 2.7.8.5
8. Water + PGP(16:1(11Z)/20:1(11Z)) => PG(16:1(11Z)/20:1(11Z)) + Phosphate; catalysed by Phosphatidylglycerophosphatase GEP4, mitochondrial (GEP4); EC 3.1.3.27
9. PG(16:1(11Z)/20:1(11Z)) + CDP-DG(16:1(9Z)/20:1(13Z)) => Cytidine monophosphate + CL(16:1(11Z)/20:1(11Z)/16:1(9Z)/20:1(13Z)) + Hydrogen Ion; catalysed by Cardiolipin synthase (CMP-forming) (CRD1); EC 2.7.8.41
10. CL(16:1(11Z)/20:1(11Z)/16:1(9Z)/20:1(13Z)) => CL(16:1(11Z)/20:1(11Z)/16:1(9Z)/20:1(13Z)) (the change is not specified)
11. CL(16:1(11Z)/20:1(11Z)/16:1(9Z)/20:1(13Z)) => 1-MLCL(0:0/16:0/16:0/16:0); catalysed by lipase Cldp1 (CENPK1137D_3078)
12. 1-MLCL(0:0/16:0/16:0/16:0) => 2-MLCL(16:0/16:0/16:0/0:0)
13. 2-MLCL(16:0/16:0/16:0/0:0) => 2-MLCL(16:0/16:0/16:0/0:0) (the change is not specified)
14. 2-MLCL(16:0/16:0/16:0/0:0) => CL(16:1(11Z)/20:1(11Z)/16:1(9Z)/20:1(13Z)); catalysed by transacylase Taz1p (CENPK1137D_1833)

Proteins
Glycerol-3-phosphate O-acyltransferase 2 (GPT2, P36148); Glycerol-3-phosphate O-acyltransferase 1 (SCT1, P32784); acyl-CoA:lyso-phospholipid acyltransferase (ALE1, Q08548); Probable 1-acyl-sn-glycerol-3-phosphate acyltransferase (SLC1, P33333); Lipase 4 (TGL4, P36165); Lysophosphatidic acid:oleoyl-CoA acyltransferase 1 (LOA1, Q06508); Lipase 5 (TGL5, Q12043); CDP-diacylglycerol--glycerol-3-phosphate 3-phosphatidyltransferase (PGS1, P25578); Phosphatidate cytidylyltransferase, mitochondrial (TAM41, P53230); Phosphatidylglycerophosphatase GEP4, mitochondrial (GEP4, P38812); Protein UPS1, mitochondrial (UPS1, Q05776); Mitochondrial distribution and morphology protein 34 (MDM34, P53083); Phosphatidate cytidylyltransferase (CDS1, P38221); Mitochondrial distribution and morphology protein 35 (MDM35, O60200); Maintenance of mitochondrial morphology protein 1 (MMM1, P41800); Mitochondrial distribution and morphology protein 10 (MDM10, P18409); Mitochondrial distribution and morphology protein 12 (MDM12, Q92328); Cardiolipin synthase (CMP-forming) (CRD1, Q07560); lipase Cldp1 (CENPK1137D_3078, N1P9W4); transacylase Taz1p (CENPK1137D_1833, N1NWI7)

Metabolites
(2E)-Hexadecenoyl-CoA; 1-MLCL(0:0/16:0/16:0/16:0); 1-palmitoylglycerol 3-phosphate; 2-MLCL(16:0/16:0/16:0/0:0); CDP-DG(16:1(11Z)/20:1(11Z)); CDP-DG(16:1(9Z)/20:1(13Z)); CL(16:1(11Z)/20:1(11Z)/16:1(9Z)/20:1(13Z)); Coenzyme A; Cytidine monophosphate; Cytidine triphosphate; Glycerol 3-phosphate; Glycerone phosphate; Hydrogen Ion; NADP; NADPH; PA(16:1(11Z)/20:1(11Z)); PG(16:1(11Z)/20:1(11Z)); PGP(16:1(11Z)/20:1(11Z)); Palmityl-CoA; Phosphate; Pyrophosphate; Water

References
PMID 24184646